Cardiolipin Biosynthesis CL(18:1(9Z)/22:6(4Z,7Z,10Z,13Z,16Z,19Z)/22:6(4Z,7Z,10Z,13Z,16Z,19Z)/16:0) (SMP0071152, PW072168)

Organism: Mus musculus
Category: Metabolic
Propagated by homology from PW030133

Summary
Cardiolipin (CL) is an important component of the inner mitochondrial membrane where it constitutes about 20% of the total lipid composition. It is essential for the optimal function of numerous enzymes that are involved in mitochondrial energy metabolism (Wikipedia). Cardiolipin biosynthesis occurs mainly in the mitochondria, but there also exists an alternative synthesis route for CDP-diacylglycerol that takes place in the endoplasmic reticulum. This second route may supplement this pathway. All membrane-localized enzymes are coloured dark green in the image. First, dihydroxyacetone phosphate (or glycerone phosphate) from glycolysis is used by the cytosolic enzyme glycerol-3-phosphate dehydrogenase [NAD(+)] to synthesize sn-glycerol 3-phosphate. Second, the mitochondrial outer membrane enzyme glycerol-3-phosphate acyltransferase esterifies an acyl-group to the sn-1 position of sn-glycerol 3-phosphate to form 1-acyl-sn-glycerol 3-phosphate (lysophosphatidic acid or LPA). Third, the enzyme 1-acyl-sn-glycerol-3-phosphate acyltransferase converts LPA into phosphatidic acid (PA or 1,2-diacyl-sn-glycerol 3-phosphate) by esterifying an acyl-group to the sn-2 position of the glycerol backbone. PA is then transferred to the inner mitochondrial membrane to continue cardiolipin synthesis. Fourth, magnesium-dependent phosphatidate cytidylyltransferase catalyzes the conversion of PA into CDP-diacylglycerol. Fifth, CDP-diacylglycerol--glycerol-3-phosphate 3-phosphatidyltransferase synthesizes phosphatidylglycerophosphate (PGP). Sixth, phosphatidylglycerophosphatase and protein-tyrosine phosphatase dephosphorylates PGP to form phosphatidylglycerol (PG). Last, cardiolipin synthase catalyzes the synthesis of cardiolipin by transferring a phosphatidyl group from a second CDP-diacylglycerol to PG. It requires a divalent metal cation cofactor.

Proteins
Glycerol-3-phosphate acyltransferase 1, mitochondrial (Gpam, Q61586); Phosphatidylglycerophosphatase and protein-tyrosine phosphatase 1 (Ptpmt1, Q66GT5); CDP-diacylglycerol--glycerol-3-phosphate 3-phosphatidyltransferase, mitochondrial (Pgs1, Q8BHF7); Phosphatidate cytidylyltransferase 2 (Cds2, Q99L43); 1-acyl-sn-glycerol-3-phosphate acyltransferase epsilon (Agpat5, Q9D1E8); Cardiolipin synthase (CMP-forming) (Crls1, Q80ZM8); Glycerol-3-phosphate dehydrogenase [NAD(+)], cytoplasmic (Gpd1, P13707)

Metabolites
CDP-DG(18:1(9Z)/22:6(4Z,7Z,10Z,13Z,16Z,19Z)); CDP-DG(22:6(4Z,7Z,10Z,13Z,16Z,19Z)/16:0); CL(18:1(9Z)/22:6(4Z,7Z,10Z,13Z,16Z,19Z)/22:6(4Z,7Z,10Z,13Z,16Z,19Z)/16:0); Coenzyme A; Cytidine monophosphate; Cytidine triphosphate; Dihydroxyacetone phosphate; Docosahexaenoyl-CoA; Glycerol 3-phosphate; Hydrogen Ion; LPA(18:1(9Z)/0:0); NAD; NADH; Oleoyl-CoA; PA(18:1(9Z)/22:6(4Z,7Z,10Z,13Z,16Z,19Z)); PG(18:1(9Z)/22:6(4Z,7Z,10Z,13Z,16Z,19Z)); PGP(18:1(9Z)/22:6(4Z,7Z,10Z,13Z,16Z,19Z)); Phosphate; Pyrophosphate; Water

Reactions
1. NADH + Dihydroxyacetone phosphate + Hydrogen Ion => NAD + Glycerol 3-phosphate; catalyst: Glycerol-3-phosphate dehydrogenase [NAD(+)], cytoplasmic (Gpd1)
2. Oleoyl-CoA + Glycerol 3-phosphate => Coenzyme A + LPA(18:1(9Z)/0:0); catalyst: Glycerol-3-phosphate acyltransferase 1, mitochondrial (Gpam)
3. Docosahexaenoyl-CoA + LPA(18:1(9Z)/0:0) => Coenzyme A + PA(18:1(9Z)/22:6(4Z,7Z,10Z,13Z,16Z,19Z)); catalyst: 1-acyl-sn-glycerol-3-phosphate acyltransferase epsilon (Agpat5)
4. Transport: PA(18:1(9Z)/22:6(4Z,7Z,10Z,13Z,16Z,19Z)) [Mitochondrial Outer Membrane] => PA(18:1(9Z)/22:6(4Z,7Z,10Z,13Z,16Z,19Z)) [Mitochondrial Inner Membrane]
5. Cytidine triphosphate + PA(18:1(9Z)/22:6(4Z,7Z,10Z,13Z,16Z,19Z)) => CDP-DG(18:1(9Z)/22:6(4Z,7Z,10Z,13Z,16Z,19Z)) + Pyrophosphate; catalyst: Phosphatidate cytidylyltransferase 2 (Cds2); EC 2.7.7.41
6. CDP-DG(18:1(9Z)/22:6(4Z,7Z,10Z,13Z,16Z,19Z)) + Glycerol 3-phosphate => Cytidine monophosphate + PGP(18:1(9Z)/22:6(4Z,7Z,10Z,13Z,16Z,19Z)); catalyst: CDP-diacylglycerol--glycerol-3-phosphate 3-phosphatidyltransferase, mitochondrial (Pgs1); EC 2.7.8.5
7. Water + PGP(18:1(9Z)/22:6(4Z,7Z,10Z,13Z,16Z,19Z)) => PG(18:1(9Z)/22:6(4Z,7Z,10Z,13Z,16Z,19Z)) + Phosphate; catalyst: Phosphatidylglycerophosphatase and protein-tyrosine phosphatase 1 (Ptpmt1)
8. PG(18:1(9Z)/22:6(4Z,7Z,10Z,13Z,16Z,19Z)) + CDP-DG(22:6(4Z,7Z,10Z,13Z,16Z,19Z)/16:0) => Cytidine monophosphate + CL(18:1(9Z)/22:6(4Z,7Z,10Z,13Z,16Z,19Z)/22:6(4Z,7Z,10Z,13Z,16Z,19Z)/16:0); catalyst: Cardiolipin synthase (CMP-forming) (Crls1)

Linked pathways
Glycolysis via Dihydroxyacetone phosphate

References
PMID 22409430